beta-alanine betaine biosynthesis in an organism or community that the file does not name
Subsystem of new_model_v2 (LewisLabUCSD/celegans_reconciliation), a genome-scale metabolic model of an organism or community that the file does not name. It holds 3 reactions and 1 gene.

reaction | equation | compartment | EC | gene rule | PMID
RXN_6461_c | S-Adenosyl-L-methionine + Beta-alanine → H+ + S-Adenosyl-L-homocysteine + N-methyl-beta-alanine | cytosol | 2.1.1.49 | T07C12.9 | -
RXN_6462_c | S-Adenosyl-L-methionine + N-methyl-beta-alanine → H+ + S-Adenosyl-L-homocysteine + N,N-dimethyl-beta-alanine | cytosol | 2.1.1.- | T07C12.9 | -
RXN_6464_c | S-Adenosyl-L-methionine + N,N-dimethyl-beta-alanine → H+ + S-Adenosyl-L-homocysteine + Beta-alanine betaine | cytosol | 2.1.1.- | T07C12.9 | -